Lactobacillus paracasei strain TK1501 (Tjmoutinho/Lactobacillus): Pentose and glucuronate interconversions
Organism: Lacticaseibacillus paracasei
9 reactions and 11 genes.
The model file names no subsystems; reactions are grouped by the subsystem or pathway that their identifiers have in BiGG, VMH, KEGG or MetaCyc, so a group may be only a fragment of its pathway.

1. L-ribulose-5-phosphate 4-epimerase (rxn04082_c), EC 5.1.3.4
   L-ribulose-5-phosphate <=> D-Xylulose5-phosphate  (cytosol)
   Genes: 1597_._127_._peg_._2745

2. ATP:D-ribulose 5-phosphotransferase (rxn01114_c), EC 2.7.1.16, 2.7.1.47
   ATP + D-Ribulose <=> ADP + H+ + D-Ribulose5-phosphate  (cytosol)
   Genes: 1597_._127_._peg_._355

3. D-xylose aldose-ketose-isomerase (rxn01044_c), EC 5.3.1.5
   Xylose <=> D-Lyxulose  (cytosol)
   Genes: 1597_._127_._peg_._1056 or 1597_._127_._peg_._1124

4. UTP:alpha-D-glucose-1-phosphate uridylyltransferase (rxn00213_c), EC 2.7.7.9
   UTP + Glucose-1-phosphate <=> PPi + UDP-glucose  (cytosol)
   Genes: 1597_._127_._peg_._1026

5. 2-Dehydro-3-deoxy-D-gluconate:NAD+ 5-oxidoreductase (rxn01124_c), EC 1.1.1.125, 1.1.1.127
   NAD + 2-keto-3-deoxygluconate <=> NADH + H+ + 2,5-Diketo-3-deoxy-D-gluconate  (cytosol)
   Genes: 1597_._127_._peg_._2679 or 1597_._127_._peg_._2679

6. L-ribulose-5-phosphate 3-epimerase (rxn02321_c), EC 5.-.-.-, 5.1.3.1, 5.1.3.22
   L-ribulose-5-phosphate <=> L-Xylulose 5-phosphate  (cytosol)
   Genes: 1597_._127_._peg_._1803 or 1597_._127_._peg_._627

7. L-Arabitol:NADP+ 1-oxidoreductase (rxn01291_c), EC 1.1.1.21
   NADP + L-Lyxitol <=> NADPH + H+ + L-Arabinose  (cytosol)
   Genes: 1597_._127_._peg_._258

8. L-Arabinose aldose-ketose-isomerase (rxn01292_c), EC 5.3.1.4
   L-Arabinose <=> L-Ribulose  (cytosol)
   Genes: 1597_._127_._peg_._318

9. L-xylulose 1-phosphate glycolaldehyde-lyase (glycerone-phosphate-forming) (rxn01308_c), EC 4.1.2.19
   L-Xylulose 1-phosphate <=> Glycerone-phosphate + Glycolaldehyde  (cytosol)
   Genes: 1597_._127_._peg_._207

Genes: 1597_._127_._peg_._2745, 1597_._127_._peg_._355, 1597_._127_._peg_._318, 1597_._127_._peg_._1056, 1597_._127_._peg_._1124, 1597_._127_._peg_._1026, 1597_._127_._peg_._2679, 1597_._127_._peg_._1803, 1597_._127_._peg_._627, 1597_._127_._peg_._258, 1597_._127_._peg_._207